One subsystem of Path2Models BMID000000141149, a genome-scale metabolic model of Streptococcus pyogenes serotype M3 (strain ATCC BAA-595 / MGAS315): 1 reaction and 1 gene.
The model assigns no subsystems; reactions are grouped by the KEGG pathway of their KEGG reaction, so a group may be only a fragment of its pathway. Arrows are two-way because the pipeline did not curate directions.

1. sedoheptulose-7-phosphate:D-glyceraldehyde-3-phosphate glycolaldehydetransferase, EC 2.2.1.-, 2.2.1.1
   sedoheptulose 7-phosphate(2-) + 1-deoxy-1-imino-D-erythrose 4-phosphate <-> 3-amino-3-deoxy-D-fructose 6-phosphate + D-ribose 5-phosphate  (intracellular)
   Genes: SpyM3_1462

Subsystem: Biosynthesis of ansamycins